Metabolism of xenobiotics by cytochrome P450 in an organism or community that the file does not name
Subsystem of HOT1A3_2OrMore_nogap_model_SEED_model (wosnat/HOT1A3-model), a genome-scale metabolic model of an organism or community that the file does not name. It holds 19 reactions and 7 genes.
The model file names no subsystems; reactions are grouped by the subsystem or pathway that their identifiers have in BiGG, VMH, KEGG or MetaCyc, so a group may be only a fragment of its pathway.

- GSH + 2,2-Dichlorooxirane ⇌ H+ + Cl- + 2-(S-Glutathionyl)acetyl chloride in the cytosol_0. 1 1 dichloroethylene epoxide glutathione S chloroepoxyethyltransferase 2 S glutathionylacetyl chloride forming (EC 2.5.1.18), encoded by ACZ81_RS14980 or ACZ81_RS00775 or ACZ81_RS19825 or ACZ81_RS08480.
- GSH + Chloroacetyl chloride ⇌ H+ + Cl- + S-(2-Chloroacetyl)glutathione in the cytosol_0. chloroacetyl chloride glutathione S chloroacetyltransferase (EC 2.5.1.18), encoded by ACZ81_RS19825 or ACZ81_RS08480 or ACZ81_RS14980 or ACZ81_RS00775.
- GSH + 2-(S-Glutathionyl)acetyl chloride ⇌ H+ + Cl- + 2-(S-Glutathionyl)acetyl glutathione in the cytosol_0. 2 S glutathionylacetyl chloride glutathione 2 S glutathionylacetyltransferase (EC 2.5.1.18), encoded by ACZ81_RS08480 or ACZ81_RS19825 or ACZ81_RS00775 or ACZ81_RS14980.
- GSH + TCE ⇌ H+ + Cl- + DCVG in the cytosol_0. trichloroethene glutathione S 1 2 dichlorovinyltransferase (EC 2.5.1.18), encoded by ACZ81_RS08480 or ACZ81_RS19825 or ACZ81_RS14980 or ACZ81_RS00775.
- GSH + (1S,2R)-Naphthalene epoxide ⇌ (1R)-Glutathionyl-(2R)-hydroxy-1,2-dihydronaphthalene in the cytosol_0. 1R glutathionyl 2R hydroxy 1 2 dihydronaphthalene glutathione lyase epoxide forming (EC 2.5.1.18), encoded by ACZ81_RS00775 or ACZ81_RS14980 or ACZ81_RS19825 or ACZ81_RS08480.
- GSH + 1-Nitronaphthalene-7,8-oxide ⇌ 1-Nitro-7-hydroxy-8-glutathionyl-7,8-dihydronaphthalene in the cytosol_0. 1 nitro 7 hydroxy 8 glutathionyl 7 8 dihydronaphthalene glutathione lyase epoxide forming (EC 2.5.1.18), encoded by ACZ81_RS00775 or ACZ81_RS14980 or ACZ81_RS08480 or ACZ81_RS19825.
- GSH + 1,2-Dibromoethane ⇌ H+ + 2 HBr + Glutathione episulfonium ion in the cytosol_0. 1 2 dibromoethane glutathione ethylenetransferase episulfonium forming (EC 2.5.1.18), encoded by ACZ81_RS00775 or ACZ81_RS14980 or ACZ81_RS19825 or ACZ81_RS08480.
- GSH + 2-Bromoacetaldehyde ⇌ H+ + HBr + S-(Formylmethyl)glutathione in the cytosol_0. 2 bromoacetaldehyde glutathione S formylmethyltransferase (EC 2.5.1.18), encoded by ACZ81_RS08480 or ACZ81_RS19825 or ACZ81_RS14980 or ACZ81_RS00775.
- GSH + 1-Nitronaphthalene-7,8-oxide ⇌ 1-Nitro-7-glutathionyl-8-hydroxy-7,8-dihydronaphthalene in the cytosol_0. 1 nitro 7 glutathionyl 8 hydroxy 7 8 dihydronaphthalene glutathione lyase epoxide forming (EC 2.5.1.18), encoded by ACZ81_RS14980 or ACZ81_RS00775 or ACZ81_RS19825 or ACZ81_RS08480.
- GSH + (1R,2S)-Naphthalene epoxide ⇌ (1R)-Hydroxy-(2R)-glutathionyl-1,2-dihydronaphthalene in the cytosol_0. 1R hydroxy 2R glutathionyl 1 2 dihydronaphthalene glutathione lyase epoxide forming (EC 2.5.1.18), encoded by ACZ81_RS19825 or ACZ81_RS08480 or ACZ81_RS00775 or ACZ81_RS14980.
- GSH + 1-Nitronaphthalene-5,6-oxide ⇌ 1-Nitro-5-hydroxy-6-glutathionyl-5,6-dihydronaphthalene in the cytosol_0. 1 nitro 5 hydroxy 6 glutathionyl 5 6 dihydronaphthalene glutathione lyase epoxide forming (EC 2.5.1.18), encoded by ACZ81_RS19825 or ACZ81_RS08480 or ACZ81_RS14980 or ACZ81_RS00775.
- GSH + 2,2-Dichloroacetaldehyde ⇌ S-(2,2-Dichloro-1-hydroxy)ethyl glutathione in the cytosol_0. S 2 2 dichloro 1 hydroxyethyl glutathione 2 2 dichloroacetaldehyde lyase glutathione forming (EC 2.5.1.18), encoded by ACZ81_RS19825 or ACZ81_RS08480 or ACZ81_RS14980 or ACZ81_RS00775.
- GSH + 1-Nitronaphthalene-5,6-oxide ⇌ 1-Nitro-5-glutathionyl-6-hydroxy-5,6-dihydronaphthalene in the cytosol_0. 1 nitro 5 glutathionyl 6 hydroxy 5 6 dihydronaphthalene glutathione lyase epoxide forming (EC 2.5.1.18), encoded by ACZ81_RS08480 or ACZ81_RS19825 or ACZ81_RS14980 or ACZ81_RS00775.
- GSH + Bromobenzene-3,4-oxide ⇌ 3,4-Dihydro-3-hydroxy-4-S-glutathionyl bromobenzene in the cytosol_0. 3 4 dihydro 3 hydroxy 4 S glutathionyl bromobenzene glutathione lyase epoxide forming (EC 2.5.1.18), encoded by ACZ81_RS14980 or ACZ81_RS00775 or ACZ81_RS08480 or ACZ81_RS19825.
- GSH + (1S,2R)-Naphthalene epoxide ⇌ (1S)-Hydroxy-(2S)-glutathionyl-1,2-dihydronaphthalene in the cytosol_0. 1S hydroxy 2S glutathionyl 1 2 dihydronaphthalene glutathione lyase epoxide forming (EC 2.5.1.18), encoded by ACZ81_RS00775 or ACZ81_RS14980 or ACZ81_RS08480 or ACZ81_RS19825.
- NADH + H+ + Chloral hydrate ⇌ H2O + NAD + Trichloroethanol in the cytosol_0. Trichloroethanol:NAD+ oxidoreductase (EC 1.1.1.1), encoded by ACZ81_RS15785 or ACZ81_RS15075 or ACZ81_RS02770.
- GSH + Benzo[a]pyrene-7,8-diol ⇌ H2O + 7,8-Dihydro-7-hydroxy-8-S-glutathionyl-benzo[a]pyrene in the cytosol_0. 7 8 dihydro 7 hydroxy 8 S glutathionyl benzoapyrene hydrolase (EC 2.5.1.18), encoded by ACZ81_RS08480 or ACZ81_RS19825 or ACZ81_RS14980 or ACZ81_RS00775.
- GSH + Bromobenzene-2,3-oxide ⇌ 2,3-Dihydro-2-S-glutathionyl-3-hydroxy bromobenzene in the cytosol_0. 2 3 dihydro 2 S glutathionyl 3 hydroxy bromobenzene glutathione lyase epoxide forming (EC 2.5.1.18), encoded by ACZ81_RS00775 or ACZ81_RS14980 or ACZ81_RS19825 or ACZ81_RS08480.
- GSH + Benzo[a]pyrene-4,5-oxide ⇌ 4,5-Dihydro-4-hydroxy-5-S-glutathionyl-benzo[a]pyrene in the cytosol_0. 4 5 dihydro 4 hydroxy 5 S glutathionyl benzoapyrene glutathione lyase epoxide forming (EC 2.5.1.18), encoded by ACZ81_RS14980 or ACZ81_RS00775 or ACZ81_RS19825 or ACZ81_RS08480.